# Cardiolipin Biosynthesis CL(i-13:0/i-16:0/a-13:0/i-18:0) (SMP0058217, PW059142)

Organism: Homo sapiens
Category: Disease

## Steps
1. NADH + Dihydroxyacetone phosphate + Hydrogen Ion => NAD + Glycerol 3-phosphate; catalysed by Glycerol-3-phosphate dehydrogenase [NAD(+)], cytoplasmic (GPD1)
2. Isotridecanoyl-CoA + Glycerol 3-phosphate => Coenzyme A + LPA(i-13:0/0:0); catalysed by Glycerol-3-phosphate acyltransferase 1, mitochondrial (GPAM)
3. LPA(i-13:0/0:0) + Isohexadecanoyl-CoA => Coenzyme A + PA(i-13:0/i-16:0); catalysed by 1-acyl-sn-glycerol-3-phosphate acyltransferase epsilon (AGPAT5)
4. PA(i-13:0/i-16:0) + Cytidine triphosphate => CDP-DG(i-13:0/i-16:0) + Pyrophosphate; catalysed by Phosphatidate cytidylyltransferase 2 (CDS2); EC 2.7.7.41
5. CDP-DG(i-13:0/i-16:0) + Glycerol 3-phosphate => Cytidine monophosphate + PGP(i-13:0/i-16:0); catalysed by CDP-diacylglycerol--glycerol-3-phosphate 3-phosphatidyltransferase, mitochondrial (PGS1); EC 2.7.8.5
6. Water + PGP(i-13:0/i-16:0) => PG(i-13:0/i-16:0) + Phosphate; catalysed by Phosphatidylglycerophosphatase and protein-tyrosine phosphatase 1 (PTPMT1)
7. PG(i-13:0/i-16:0) + CDP-DG(a-13:0/i-18:0) => Cytidine monophosphate + CL(i-13:0/i-16:0/a-13:0/i-18:0); catalysed by Cardiolipin synthase (CRLS1)

## Linked pathways
Glycolysis via Dihydroxyacetone phosphate

## Proteins
Phosphatidate cytidylyltransferase 2 (CDS2, O95674); Cardiolipin synthase (CRLS1, Q9UJA2); CDP-diacylglycerol--glycerol-3-phosphate 3-phosphatidyltransferase, mitochondrial (PGS1, Q32NB8); Glycerol-3-phosphate acyltransferase 1, mitochondrial (GPAM, Q9HCL2); Glycerol-3-phosphate dehydrogenase [NAD(+)], cytoplasmic (GPD1, P21695); Phosphatidylglycerophosphatase and protein-tyrosine phosphatase 1 (PTPMT1, Q8WUK0); 1-acyl-sn-glycerol-3-phosphate acyltransferase epsilon (AGPAT5, Q9NUQ2)

## Metabolites
CDP-DG(a-13:0/i-18:0); CDP-DG(i-13:0/i-16:0); CL(i-13:0/i-16:0/a-13:0/i-18:0); Coenzyme A; Cytidine monophosphate; Cytidine triphosphate; Dihydroxyacetone phosphate; Glycerol 3-phosphate; Hydrogen Ion; Isohexadecanoyl-CoA; Isotridecanoyl-CoA; LPA(i-13:0/0:0); NAD; NADH; PA(i-13:0/i-16:0); PG(i-13:0/i-16:0); PGP(i-13:0/i-16:0); Phosphate; Pyrophosphate; Water

## Summary
Cardiolipin (CL) is an important component of the inner mitochondrial membrane where it constitutes about 20% of the total lipid composition. It is essential for the optimal function of numerous enzymes that are involved in mitochondrial energy metabolism. (Wikipedia) Cardiolipin biosynthesis occurs mainly in the mitochondria, but there also exists an alternative synthesis route for CDP-diacylglycerol that takes place in the endoplasmic reticulum. This second route may supplement this pathway. All membrane-localized enzymes are coloured dark green in the image. First, dihydroxyacetone phosphate (or glycerone phosphate) from glycolysis is used by the cytosolic enzyme glycerol-3-phosphate dehydrogenase [NAD(+)] to synthesize sn-glycerol 3-phosphate. Second, the mitochondrial outer membrane enzyme glycerol-3-phosphate acyltransferase esterifies an acyl-group to the sn-1 position of sn-glycerol 3-phosphate to form 1-acyl-sn-glycerol 3-phosphate (lysophosphatidic acid or LPA). Third, the enzyme 1-acyl-sn-glycerol-3-phosphate acyltransferase converts LPA into phosphatidic acid (PA or 1,2-diacyl-sn-glycerol 3-phosphate) by esterifying an acyl-group to the sn-2 position of the glycerol backbone. PA is then transferred to the inner mitochondrial membrane to continue cardiolipin synthesis. Fourth, magnesium-dependent phosphatidate cytidylyltransferase catalyzes the conversion of PA into CDP-diacylglycerol. Fifth, CDP-diacylglycerol--glycerol-3-phosphate 3-phosphatidyltransferase synthesizes phosphatidylglycerophosphate (PGP). Sixth, phosphatidylglycerophosphatase and protein-tyrosine phosphatase dephosphorylates PGP to form phosphatidylglycerol (PG). Last, cardiolipin synthase catalyzes the synthesis of cardiolipin by transferring a phosphatidyl group from a second CDP-diacylglycerol to PG. It requires a divalent metal cation cofactor. Newly synthesized cardiolipins undergo remodeling, a process carried out by the enzyme tafazzin. A mutated tafazzin gene disrupts this post-synthetic remodeling and causes Barth syndrome (BTHS), an X-linked human disease (PMID: 16973164). BTHS patients seem to lack acyl specificity and consequently, many potential cardiolipin species can exist (PMID: 16226238).

## References
PMID 16678169, PMID 21173190, PMID 22409430, PMID 18238778, PMID 16460752, PMID 24549054, PMID 7772607, PMID 14702039, PMID 17974005